One subsystem of Path2Models BMID000000141342, a genome-scale metabolic model of Caulobacter crescentus (strain ATCC 19089 / CB15): 10 reactions and 14 genes.
The model assigns no subsystems; reactions are grouped by the KEGG pathway of their KEGG reaction, so a group may be only a fragment of its pathway. Arrows are two-way because the pipeline did not curate directions.

- H(+) + NADH(2-) + (2E)-Octadecenoyl-[acp] <=> Octadecanoyl-[acyl-carrier protein] + NAD(+) in the intracellular. R07765 (EC 1.3.1.93), encoded by CC_3717 or CC_1570. KEGG R07765.
- H2O + (2E)-Octadecenoyl-[acp] <=> 3-Hydroxyoctadecanoyl-[acp] in the intracellular. R07764 (EC 4.2.1.134), encoded by CC_1912. KEGG R07764.
- H(+) + 3-Oxostearoyl-[acp] + NADPH <=> 3-Hydroxyoctadecanoyl-[acp] + NADP(+) in the intracellular. R07763 (EC 1.1.1.100), encoded by CC_1675 or CC_2836. KEGG R07763.
- H(+) + 3-oxooctadecanoyl-CoA(4-) + NADPH <=> 3-hydroxyoctadecanoyl-CoA(4-) + NADP(+) in the intracellular. R07759 (EC 1.1.1.-, 1.1.1.211, 1.1.1.330), encoded by CC_1675 or CC_2836. KEGG R07759.
- CO(2) + 3-Oxostearoyl-[acp] + holo-[acyl-carrier protein] <=> carboxyacetyl-[acyl-carrier protein] + palmitoyl-[acyl-carrier protein] in the intracellular. R07762 (EC 2.3.1.179, 2.3.1.199, 2.3.1.41), encoded by CC_1678 or CC_3719. KEGG R07762.
- H2O + (2E,6Z,9Z,12Z,15Z,18Z)-Tetracosahexa-2,6,9,12,15,18-enoyl-CoA <=> (6Z,9Z,12Z,15Z,18Z)-3-Hydroxytetracosapenta-6,9,12,15,18-enoyl-CoA in the intracellular. R07951 (EC 4.2.1.-), encoded by CC_0076. KEGG R07951.
- H2O + palmitoyl-CoA <=> H(+) + palmitate + CoA in the intracellular. Palmitoyl-CoA hydrolase (EC 3.1.2.2, 3.1.2.22), encoded by CC_0190 or CC_3649 or CC_1760 or CC_0944 or CC_0966 or CC_1321. KEGG R01274.
- H2O + stearoyl-CoA(4-) <=> H(+) + CoA + stearate in the intracellular. Stearoyl-CoA hydrolase (EC 3.1.2.2, 3.1.2.20), encoded by CC_3649 or CC_1760. KEGG R08174.
- H2O + oleoyl-CoA(4-) <=> H(+) + CoA + oleate in the intracellular. Oleoyl-CoA hydrolase (EC 3.1.2.-, 3.1.2.2, 3.1.2.20), encoded by CC_3649 or CC_1760. KEGG R08176.
- H2O + (2E,6Z,9Z,12Z,15Z,18Z,21Z)-Tetracosahepta-2,6,9,12,15,18,21-enoyl- CoA <=> (6Z,9Z,12Z,15Z,18Z,21Z)-3-Hydroxytetracosahexa-6,9,12,15,18,21- enoyl-CoA in the intracellular. R07935 (EC 4.2.1.-, 4.2.1.74), encoded by CC_0076. KEGG R07935.

Subsystem: Biosynthesis of unsaturated fatty acids